HMBS (BioSystemsUM/BioISO): Glycerophospholipid Metabolism (part 1 of 2)
Organism: Escherichia coli str. K-12 substr. MG1655
246 reactions and 24 genes.

- Dodecanoyl-ACP (n-C12:0ACP) + H+ + Phosphate → acyl carrier protein + Dodecanoly-phosphate (n-C12:0) in the cytoplasm. acyl-(acyl carrier protein):phosphate acyltransferase (C12:0), encoded by acpP and plsX.
- Dodecanoly-phosphate (n-C12:0) + Glycerol 3-phosphate → 1-dodecanoyl-sn-glycerol 3-phosphate + H+ + Phosphate in the cytoplasm. acyl-phosphate:glycerol-3-phosphate acyltransferase (C12:0), encoded by plsY.
- 1-dodecanoyl-sn-glycerol 3-phosphate + Dodecanoyl-ACP (n-C12:0ACP) → acyl carrier protein + 1,2-didodecanoyl-sn-glycerol 3-phosphate in the cytoplasm. 1-tetradecanoyl-sn-glycerol 3-phosphate O-acyltransferase (n-C12:0) (EC 2.3.1.51), encoded by plsC.
- CTP + H+ + 1,2-didodecanoyl-sn-glycerol 3-phosphate → CDP-1,2-didodecanoylglycerol + Diphosphate in the cytoplasm. CDP-diacylglycerol synthetase (n-C12:0) (EC 2.7.7.41), encoded by cdsA.
- CDP-1,2-didodecanoylglycerol + H2O → CMP + 2 H+ + 1,2-didodecanoyl-sn-glycerol 3-phosphate in the cytoplasm. CDP-Diacylglycerol pyrophostatase (n-C12:0) (EC 3.6.1.26), encoded by cdh.
- H2O + 1,2-didodecanoyl-sn-glycerol 3-phosphate → 1,2-Diacyl-sn-glycerol (didodecanoyl, n-C12:0) + Phosphate in the cytoplasm. Phosphatidate phosphatase (n-C12:0) (EC 3.1.3.4), encoded by pgpB.
- 1,2-Diacyl-sn-glycerol (didodecanoyl, n-C12:0) + ATP → ADP + H+ + 1,2-didodecanoyl-sn-glycerol 3-phosphate in the cytoplasm. diacylglycerol kinase (n-C12:0) (EC 2.7.1.107), encoded by dgkA.
- CDP-1,2-didodecanoylglycerol + Glycerol 3-phosphate → CMP + H+ + Phosphatidylglycerophosphate (didodecanoyl, n-C12:0) in the cytoplasm. Phosphatidylglycerol synthase (n-C12:0) (EC 2.7.8.5), encoded by pgsA.
- H2O + Phosphatidylglycerophosphate (didodecanoyl, n-C12:0) → Phosphatidylglycerol (didodecanoyl, n-C12:0) + Phosphate in the cytoplasm. phosphatidylglycerol phosphate phosphatase (n-C14:0) (EC 3.1.3.27), encoded by pgpB or pgpA.
- 2-Acyl-sn-glycero-3-phosphoethanolamine (n-C12:0) + Phosphatidylglycerol (didodecanoyl, n-C12:0) → acyl phosphatidylglycerol (n-C12:0) + sn-Glycero-3-phosphoethanolamine in the cytoplasm. Lysophospholipase L2 (acyltransferase, 2-acyl-glycerophosphoethanolamine, n-C12:0), encoded by pldB.
- sn-Glycero-3-phosphoethanolamine + H2O → Ethanolamine + Glycerol 3-phosphate + H+ in the cytoplasm. Glycerophosphodiester phosphodiesterase (Glycerophosphoethanolamine) (EC 3.1.4.46), encoded by ugpQ.
- Glycerol 3-phosphate + Tetradecanoyl-phosphate (n-C14:0) → 1-tetradecanoyl-sn-glycerol 3-phosphate + H+ + Phosphate in the cytoplasm. acyl-phosphate:glycerol-3-phosphate acyltransferase (C14:0), encoded by plsY.
- 1-tetradecanoyl-sn-glycerol 3-phosphate + Myristoyl-ACP (n-C14:0ACP) → acyl carrier protein + 1,2-ditetradecanoyl-sn-glycerol 3-phosphate in the cytoplasm. 1-tetradecanoyl-sn-glycerol 3-phosphate O-acyltransferase (n-C14:0) (EC 2.3.1.51), encoded by plsC.
- CTP + H+ + 1,2-ditetradecanoyl-sn-glycerol 3-phosphate → CDP-1,2-ditetradecanoylglycerol + Diphosphate in the cytoplasm. CDP-diacylglycerol synthetase (n-C14:0) (EC 2.7.7.41), encoded by cdsA.
- CDP-1,2-ditetradecanoylglycerol + H2O → CMP + 2 H+ + 1,2-ditetradecanoyl-sn-glycerol 3-phosphate in the cytoplasm. CDP-Diacylglycerol pyrophostatase (n-C14:0) (EC 3.6.1.26), encoded by cdh.
- H2O + 1,2-ditetradecanoyl-sn-glycerol 3-phosphate → 1,2-Diacyl-sn-glycerol (ditetradecanoyl, n-C14:0) + Phosphate in the cytoplasm. Phosphatidate phosphatase (n-C14:0) (EC 3.1.3.4), encoded by pgpB.
- 1,2-Diacyl-sn-glycerol (ditetradecanoyl, n-C14:0) + ATP → ADP + H+ + 1,2-ditetradecanoyl-sn-glycerol 3-phosphate in the cytoplasm. diacylglycerol kinase (n-C14:0) (EC 2.7.1.107), encoded by dgkA.
- CDP-1,2-ditetradecanoylglycerol + Glycerol 3-phosphate → CMP + H+ + Phosphatidylglycerophosphate (ditetradecanoyl, n-C14:0) in the cytoplasm. Phosphatidylglycerol synthase (n-C14:0) (EC 2.7.8.5), encoded by pgsA.
- H2O + Phosphatidylglycerophosphate (ditetradecanoyl, n-C14:0) → Phosphatidylglycerol (ditetradecanoyl, n-C14:0) + Phosphate in the cytoplasm. phosphatidylglycerol phosphate phosphatase (n-C14:0) (EC 3.1.3.27), encoded by pgpB or pgpA.
- 2-Acyl-sn-glycero-3-phosphoethanolamine (n-C14:0) + Phosphatidylglycerol (ditetradecanoyl, n-C14:0) → acyl phosphatidylglycerol (n-C14:0) + sn-Glycero-3-phosphoethanolamine in the cytoplasm. Lysophospholipase L2 (acyltransferase, 2-acyl-glycerophosphoethanolamine, n-C14:0), encoded by pldB.
- 2-Acyl-sn-glycero-3-phosphoglycerol (n-C14:0) + Phosphatidylglycerol (ditetradecanoyl, n-C14:0) → acyl phosphatidylglycerol (n-C14:0) + Glycerophosphoglycerol in the cytoplasm. Lysophospholipase L2 (acyltransferase, 2-acyl-glycerophosphoglycerol, n-C14:0), encoded by pldB.
- Glycerophosphoglycerol + H2O → Glycerol + Glycerol 3-phosphate + H+ in the cytoplasm. Glycerophosphodiester phosphodiesterase (Glycerophosphoglycerol) (EC 3.1.4.46), encoded by ugpQ.
- Glycerol 3-phosphate + Tetradecanoyl-phosphate (n-C14:1) → 1-tetradec-7-enoyl-sn-glycerol 3-phosphate + H+ + Phosphate in the cytoplasm. acyl-phosphate:glycerol-3-phosphate acyltransferase (C14:1), encoded by plsY.
- 1-tetradec-7-enoyl-sn-glycerol 3-phosphate + cis-tetradec-7-enoyl-[acyl-carrier protein] (n-C14:1) → acyl carrier protein + 1,2-ditetradec-7-enoyl-sn-glycerol 3-phosphate in the cytoplasm. 1-tetradec-7-enoyl-sn-glycerol 3-phosphate O-acyltransferase (n-C14:1) (EC 2.3.1.51), encoded by plsC.
- CTP + H+ + 1,2-ditetradec-7-enoyl-sn-glycerol 3-phosphate → CDP-1,2-ditetradec-7-enoylglycerol + Diphosphate in the cytoplasm. CDP-diacylglycerol synthetase (n-C14:1) (EC 2.7.7.41), encoded by cdsA.
- CDP-1,2-ditetradec-7-enoylglycerol + H2O → CMP + 2 H+ + 1,2-ditetradec-7-enoyl-sn-glycerol 3-phosphate in the cytoplasm. CDP-Diacylglycerol pyrophostatase (n-C14:1) (EC 3.6.1.26), encoded by cdh.
- H2O + 1,2-ditetradec-7-enoyl-sn-glycerol 3-phosphate → 1,2-Diacyl-sn-glycerol (ditetradec-7-enoyl, n-C14:1) + Phosphate in the cytoplasm. Phosphatidate phosphatase (n-C14:1) (EC 3.1.3.4), encoded by pgpB.
- 1,2-Diacyl-sn-glycerol (ditetradec-7-enoyl, n-C14:1) + ATP → ADP + H+ + 1,2-ditetradec-7-enoyl-sn-glycerol 3-phosphate in the cytoplasm. diacylglycerol kinase (n-C14:1) (EC 2.7.1.107), encoded by dgkA.
- CDP-1,2-ditetradec-7-enoylglycerol + Glycerol 3-phosphate → CMP + H+ + Phosphatidylglycerophosphate (ditetradec-7-enoyl, n-C14:1) in the cytoplasm. Phosphatidylglycerol synthase (n-C14:1) (EC 2.7.8.5), encoded by pgsA.
- H2O + Phosphatidylglycerophosphate (ditetradec-7-enoyl, n-C14:1) → Phosphatidylglycerol (ditetradec-7-enoyl, n-C14:1) + Phosphate in the cytoplasm. phosphatidylglycerol phosphate phosphatase (n-C14:1) (EC 3.1.3.27), encoded by pgpB or pgpA.
- 2-Acyl-sn-glycero-3-phosphoethanolamine (n-C14:1) + Phosphatidylglycerol (ditetradec-7-enoyl, n-C14:1) → acyl phosphatidylglycerol (n-C14:1) + sn-Glycero-3-phosphoethanolamine in the cytoplasm. Lysophospholipase L2 (acyltransferase, 2-acyl-glycerophosphoethanolamine, n-C14:1), encoded by pldB.
- 2-Acyl-sn-glycero-3-phosphoglycerol (n-C14:1) + Phosphatidylglycerol (ditetradec-7-enoyl, n-C14:1) → acyl phosphatidylglycerol (n-C14:1) + Glycerophosphoglycerol in the cytoplasm. Lysophospholipase L2 (acyltransferase, 2-acyl-glycerophosphoglycerol, n-C14:1), encoded by pldB.
- CDP-1,2-ditetradec-7-enoylglycerol + L-Serine → CMP + H+ + phosphatidylserine (ditetradec-7-enoyl, n-C14:1) in the cytoplasm. Phosphatidylserine syntase (n-C14:1) (EC 2.7.8.8), encoded by pssA.
- H+ + phosphatidylserine (ditetradec-7-enoyl, n-C14:1) → CO2 + phosphatidylethanolamine (ditetradec-7-enoyl, n-C14:1) in the cytoplasm. Phosphatidylserine decarboxylase (n-C14:1) (EC 4.1.1.65), encoded by psd.
- Glycerol 3-phosphate + Hexadecanoyl-phosphate (n-C16:0) → 1-hexadecanoyl-sn-glycerol 3-phosphate + H+ + Phosphate in the cytoplasm. acyl-phosphate:glycerol-3-phosphate acyltransferase (C16:0), encoded by plsY.
- 1-hexadecanoyl-sn-glycerol 3-phosphate + Palmitoyl-ACP (n-C16:0ACP) → acyl carrier protein + 1,2-dihexadecanoyl-sn-glycerol 3-phosphate in the cytoplasm. 1-hexadecanoyl-sn-glycerol 3-phosphate O-acyltransferase (n-C16:0) (EC 2.3.1.51), encoded by plsC.
- CTP + H+ + 1,2-dihexadecanoyl-sn-glycerol 3-phosphate → CDP-1,2-dihexadecanoylglycerol + Diphosphate in the cytoplasm. CDP-diacylglycerol synthetase (n-C16:0) (EC 2.7.7.41), encoded by cdsA.
- CDP-1,2-dihexadecanoylglycerol + H2O → CMP + 2 H+ + 1,2-dihexadecanoyl-sn-glycerol 3-phosphate in the cytoplasm. CDP-Diacylglycerol pyrophostatase (n-C16:0) (EC 3.6.1.26), encoded by cdh.
- H2O + 1,2-dihexadecanoyl-sn-glycerol 3-phosphate → 1,2-Diacyl-sn-glycerol (dihexadecanoyl, n-C16:0) + Phosphate in the cytoplasm. Phosphatidate phosphatase (n-C16:0) (EC 3.1.3.4), encoded by pgpB.
- 1,2-Diacyl-sn-glycerol (dihexadecanoyl, n-C16:0) + ATP → ADP + H+ + 1,2-dihexadecanoyl-sn-glycerol 3-phosphate in the cytoplasm. diacylglycerol kinase (n-C16:0) (EC 2.7.1.107), encoded by dgkA.
- CDP-1,2-dihexadecanoylglycerol + Glycerol 3-phosphate → CMP + H+ + Phosphatidylglycerophosphate (dihexadecanoyl, n-C16:0) in the cytoplasm. Phosphatidylglycerol synthase (n-C16:0) (EC 2.7.8.5), encoded by pgsA.
- H2O + Phosphatidylglycerophosphate (dihexadecanoyl, n-C16:0) → Phosphatidylglycerol (dihexadecanoyl, n-C16:0) + Phosphate in the cytoplasm. phosphatidylglycerol phosphate phosphatase (n-C16:0) (EC 3.1.3.27), encoded by pgpA or pgpB.
- 2-Acyl-sn-glycero-3-phosphoethanolamine (n-C16:0) + Phosphatidylglycerol (dihexadecanoyl, n-C16:0) → acyl phosphatidylglycerol (n-C16:0) + sn-Glycero-3-phosphoethanolamine in the cytoplasm. Lysophospholipase L2 (acyltransferase, 2-acyl-glycerophosphoethanolamine, n-C16:0), encoded by pldB.
- 2-Acyl-sn-glycero-3-phosphoglycerol (n-C16:0) + Phosphatidylglycerol (dihexadecanoyl, n-C16:0) → acyl phosphatidylglycerol (n-C16:0) + Glycerophosphoglycerol in the cytoplasm. Lysophospholipase L2 (acyltransferase, 2-acyl-glycerophosphoglycerol, n-C16:0), encoded by pldB.
- CDP-1,2-dihexadecanoylglycerol + L-Serine → CMP + H+ + phosphatidylserine (dihexadecanoyl, n-C16:0) in the cytoplasm. Phosphatidylserine syntase (n-C16:0) (EC 2.7.8.8), encoded by pssA.
- H+ + phosphatidylserine (dihexadecanoyl, n-C16:0) → CO2 + phosphatidylethanolamine (dihexadecanoyl, n-C16:0) in the cytoplasm. Phosphatidylserine decarboxylase (n-C16:0) (EC 4.1.1.65), encoded by psd.
- Glycerol 3-phosphate + Hexadecanoyl-phosphate (n-C16:1) → 1-hexadec-9-enoyl-sn-glycerol 3-phosphate + H+ + Phosphate in the cytoplasm. acyl-phosphate:glycerol-3-phosphate acyltransferase (C16:1), encoded by plsY.
- 1-hexadec-9-enoyl-sn-glycerol 3-phosphate + cis-hexadec-9-enoyl-[acyl-carrier protein] (n-C16:1) → acyl carrier protein + 1,2-dihexadec-9-enoyl-sn-glycerol 3-phosphate in the cytoplasm. 1-hexadec-7-enoyl-sn-glycerol 3-phosphate O-acyltransferase (n-C16:1) (EC 2.3.1.51), encoded by plsC.
- CTP + H+ + 1,2-dihexadec-9-enoyl-sn-glycerol 3-phosphate → CDP-1,2-dihexadec-9-enoylglycerol + Diphosphate in the cytoplasm. CDP-diacylglycerol synthetase (n-C16:1) (EC 2.7.7.41), encoded by cdsA.
- CDP-1,2-dihexadec-9-enoylglycerol + H2O → CMP + 2 H+ + 1,2-dihexadec-9-enoyl-sn-glycerol 3-phosphate in the cytoplasm. CDP-Diacylglycerol pyrophostatase (n-C16:1) (EC 3.6.1.26), encoded by cdh.
- H2O + 1,2-dihexadec-9-enoyl-sn-glycerol 3-phosphate → 1,2-Diacyl-sn-glycerol (dihexadec-9-enoyl, n-C16:1) + Phosphate in the cytoplasm. Phosphatidate phosphatase (n-C16:1) (EC 3.1.3.4), encoded by pgpB.
- 1,2-Diacyl-sn-glycerol (dihexadec-9-enoyl, n-C16:1) + ATP → ADP + H+ + 1,2-dihexadec-9-enoyl-sn-glycerol 3-phosphate in the cytoplasm. diacylglycerol kinase (n-C16:1) (EC 2.7.1.107), encoded by dgkA.
- CDP-1,2-dihexadec-9-enoylglycerol + Glycerol 3-phosphate → CMP + H+ + Phosphatidylglycerophosphate (dihexadec-9-enoyl, n-C16:1) in the cytoplasm. Phosphatidylglycerol synthase (n-C16:1) (EC 2.7.8.5), encoded by pgsA.
- H2O + Phosphatidylglycerophosphate (dihexadec-9-enoyl, n-C16:1) → Phosphatidylglycerol (dihexadec-9-enoyl, n-C16:1) + Phosphate in the cytoplasm. phosphatidylglycerol phosphate phosphatase (n-C16:1) (EC 3.1.3.27), encoded by pgpB or pgpA.
- 2 S-Adenosyl-L-methionine + Phosphatidylglycerol (dihexadec-9-enoyl, n-C16:1) → 2 S-Adenosyl-L-homocysteine + cyclopropane phosphatidylglycerol (dihexadec-9,10-cyclo-anoyl, n-C16:0 cyclo) + 2 H+ in the cytoplasm. cyclopropane fatty acid synthase (Phosphatidylglycerol, n-C16:0) (EC 2.1.1.79), encoded by cfa.
- 2-Acyl-sn-glycero-3-phosphoethanolamine (n-C16:1) + Phosphatidylglycerol (dihexadec-9-enoyl, n-C16:1) → acyl phosphatidylglycerol (n-C16:1) + sn-Glycero-3-phosphoethanolamine in the cytoplasm. Lysophospholipase L2 (acyltransferase, 2-acyl-glycerophosphoethanolamine, n-C16:1), encoded by pldB.
- 2-Acyl-sn-glycero-3-phosphoglycerol (n-C16:1) + Phosphatidylglycerol (dihexadec-9-enoyl, n-C16:1) → acyl phosphatidylglycerol (n-C16:1) + Glycerophosphoglycerol in the cytoplasm. Lysophospholipase L2 (acyltransferase, 2-acyl-glycerophosphoglycerol, n-C16:1), encoded by pldB.
- CDP-1,2-dihexadec-9-enoylglycerol + L-Serine → CMP + H+ + phosphatidylserine (dihexadec-9-enoyl, n-C16:1) in the cytoplasm. Phosphatidylserine syntase (n-C16:1) (EC 2.7.8.8), encoded by pssA.
- H+ + phosphatidylserine (dihexadec-9-enoyl, n-C16:1) → CO2 + phosphatidylethanolamine (dihexadec-9enoyl, n-C16:1) in the cytoplasm. Phosphatidylserine decarboxylase (n-C16:1) (EC 4.1.1.65), encoded by psd.
- 2 S-Adenosyl-L-methionine + phosphatidylethanolamine (dihexadec-9enoyl, n-C16:1) → 2 S-Adenosyl-L-homocysteine + cyclopropane phosphatidylethanolamine (dihexadec-9,10-cyclo-anoyl, n-C16:0 cyclo) + 2 H+ in the cytoplasm. cyclopropane fatty acid synthase (Phosphatidylethanolamine, n-C16:0) (EC 2.1.1.79), encoded by cfa.
- Glycerol 3-phosphate + Octadecanoyl-phosphate (n-C18:0) → 1-octadecanoyl-sn-glycerol 3-phosphate + H+ + Phosphate in the cytoplasm. acyl-phosphate:glycerol-3-phosphate acyltransferase (C18:0), encoded by plsY.
- 1-octadecanoyl-sn-glycerol 3-phosphate + Octadecanoyl-ACP (n-C18:0ACP) → acyl carrier protein + 1,2-dioctadecanoyl-sn-glycerol 3-phosphate in the cytoplasm. 1-octadecanoyl-sn-glycerol 3-phosphate O-acyltransferase (n-C18:0) (EC 2.3.1.51), encoded by plsC.
- CTP + H+ + 1,2-dioctadecanoyl-sn-glycerol 3-phosphate → CDP-1,2-dioctadecanoylglycerol + Diphosphate in the cytoplasm. CDP-diacylglycerol synthetase (n-C18:0) (EC 2.7.7.41), encoded by cdsA.
- CDP-1,2-dioctadecanoylglycerol + H2O → CMP + 2 H+ + 1,2-dioctadecanoyl-sn-glycerol 3-phosphate in the cytoplasm. CDP-Diacylglycerol pyrophostatase (n-C18:0) (EC 3.6.1.26), encoded by cdh.
- H2O + 1,2-dioctadecanoyl-sn-glycerol 3-phosphate → 1,2-Diacyl-sn-glycerol (dioctadecanoyl, n-C18:0) + Phosphate in the cytoplasm. Phosphatidate phosphatase (n-C18:0) (EC 3.1.3.4), encoded by pgpB.
- 1,2-Diacyl-sn-glycerol (dioctadecanoyl, n-C18:0) + ATP → ADP + H+ + 1,2-dioctadecanoyl-sn-glycerol 3-phosphate in the cytoplasm. diacylglycerol kinase (n-C18:0) (EC 2.7.1.107), encoded by dgkA.
- CDP-1,2-dioctadecanoylglycerol + Glycerol 3-phosphate → CMP + H+ + Phosphatidylglycerophosphate (dioctadecanoyl, n-C18:0) in the cytoplasm. Phosphatidylglycerol synthase (n-C18:0) (EC 2.7.8.5), encoded by pgsA.
- H2O + Phosphatidylglycerophosphate (dioctadecanoyl, n-C18:0) → Phosphatidylglycerol (dioctadecanoyl, n-C18:0) + Phosphate in the cytoplasm. phosphatidylglycerol phosphate phosphatase (n-C18:0) (EC 3.1.3.27), encoded by pgpA or pgpB.
- 2-Acyl-sn-glycero-3-phosphoethanolamine (n-C18:0) + Phosphatidylglycerol (dioctadecanoyl, n-C18:0) → acyl phosphatidylglycerol (n-C18:0) + sn-Glycero-3-phosphoethanolamine in the cytoplasm. Lysophospholipase L2 (acyltransferase, 2-acyl-glycerophosphoethanolamine, n-C18:0), encoded by pldB.
- 2-Acyl-sn-glycero-3-phosphoglycerol (n-C18:0) + Phosphatidylglycerol (dioctadecanoyl, n-C18:0) → acyl phosphatidylglycerol (n-C18:0) + Glycerophosphoglycerol in the cytoplasm. Lysophospholipase L2 (acyltransferase, 2-acyl-glycerophosphoglycerol, n-C18:0), encoded by pldB.
- CDP-1,2-dioctadecanoylglycerol + L-Serine → CMP + H+ + phosphatidylserine (dioctadecanoyl, n-C18:0) in the cytoplasm. Phosphatidylserine syntase (n-C18:0) (EC 2.7.8.8), encoded by pssA.
- H+ + phosphatidylserine (dioctadecanoyl, n-C18:0) → CO2 + phosphatidylethanolamine (dioctadecanoyl, n-C18:0) in the cytoplasm. Phosphatidylserine decarboxylase (n-C18:0) (EC 4.1.1.65), encoded by psd.
- Glycerol 3-phosphate + Octadecanoyl-phosphate (n-C18:1) → 1-octadec-11-enoyl-sn-glycerol 3-phosphate + H+ + Phosphate in the cytoplasm. acyl-phosphate:glycerol-3-phosphate acyltransferase (C18:1), encoded by plsY.
- 1-octadec-11-enoyl-sn-glycerol 3-phosphate + cis-octadec-11-enoyl-[acyl-carrier protein] (n-C18:1) → acyl carrier protein + 1,2-dioctadec-11-enoyl-sn-glycerol 3-phosphate in the cytoplasm. 1-octadec-7-enoyl-sn-glycerol 3-phosphate O-acyltransferase (n-C18:1) (EC 2.3.1.51), encoded by plsC.
- CTP + H+ + 1,2-dioctadec-11-enoyl-sn-glycerol 3-phosphate → CDP-1,2-dioctadec-11-enoylglycerol + Diphosphate in the cytoplasm. CDP-diacylglycerol synthetase (n-C18:1) (EC 2.7.7.41), encoded by cdsA.
- CDP-1,2-dioctadec-11-enoylglycerol + H2O → CMP + 2 H+ + 1,2-dioctadec-11-enoyl-sn-glycerol 3-phosphate in the cytoplasm. CDP-Diacylglycerol pyrophostatase (n-C18:1) (EC 3.6.1.26), encoded by cdh.
- H2O + 1,2-dioctadec-11-enoyl-sn-glycerol 3-phosphate → 1,2-Diacyl-sn-glycerol (dioctadec-11-enoyl, n-C18:1) + Phosphate in the cytoplasm. Phosphatidate phosphatase (n-C18:1) (EC 3.1.3.4), encoded by pgpB.
- 1,2-Diacyl-sn-glycerol (dioctadec-11-enoyl, n-C18:1) + ATP → ADP + H+ + 1,2-dioctadec-11-enoyl-sn-glycerol 3-phosphate in the cytoplasm. diacylglycerol kinase (n-C18:1) (EC 2.7.1.107), encoded by dgkA.
- CDP-1,2-dioctadec-11-enoylglycerol + Glycerol 3-phosphate → CMP + H+ + Phosphatidylglycerophosphate (dioctadec-11-enoyl, n-C18:1) in the cytoplasm. Phosphatidylglycerol synthase (n-C18:1) (EC 2.7.8.5), encoded by pgsA.
- H2O + Phosphatidylglycerophosphate (dioctadec-11-enoyl, n-C18:1) → Phosphatidylglycerol (dioctadec-11-enoyl, n-C18:1) + Phosphate in the cytoplasm. phosphatidylglycerol phosphate phosphatase (n-C18:1) (EC 3.1.3.27), encoded by pgpB or pgpA.
- 2 S-Adenosyl-L-methionine + Phosphatidylglycerol (dioctadec-11-enoyl, n-C18:1) → 2 S-Adenosyl-L-homocysteine + cyclopropane phosphatidylglycerol (dioctadec-11,12-cyclo-anoyl, n-C18:0 cyclo) + 2 H+ in the cytoplasm. cyclopropane fatty acid synthase (Phosphatidylglycerol, n-C18:0) (EC 2.1.1.79), encoded by cfa.
- 2-Acyl-sn-glycero-3-phosphoethanolamine (n-C18:1) + Phosphatidylglycerol (dioctadec-11-enoyl, n-C18:1) → acyl phosphatidylglycerol (n-C18:1) + sn-Glycero-3-phosphoethanolamine in the cytoplasm. Lysophospholipase L2 (acyltransferase, 2-acyl-glycerophosphoethanolamine, n-C18:1), encoded by pldB.
- 2-Acyl-sn-glycero-3-phosphoglycerol (n-C18:1) + Phosphatidylglycerol (dioctadec-11-enoyl, n-C18:1) → acyl phosphatidylglycerol (n-C18:1) + Glycerophosphoglycerol in the cytoplasm. Lysophospholipase L2 (acyltransferase, 2-acyl-glycerophosphoglycerol, n-C18:1), encoded by pldB.
- CDP-1,2-dioctadec-11-enoylglycerol + L-Serine → CMP + H+ + phosphatidylserine (dioctadec-11-enoyl, n-C18:1) in the cytoplasm. Phosphatidylserine syntase (n-C18:1) (EC 2.7.8.8), encoded by pssA.
- H+ + phosphatidylserine (dioctadec-11-enoyl, n-C18:1) → CO2 + phosphatidylethanolamine (dioctadec-11-enoyl, n-C18:1) in the cytoplasm. Phosphatidylserine decarboxylase (n-C18:1) (EC 4.1.1.65), encoded by psd.
- 2 S-Adenosyl-L-methionine + phosphatidylethanolamine (dioctadec-11-enoyl, n-C18:1) → 2 S-Adenosyl-L-homocysteine + cyclopropane phosphatidylethanolamine (dioctadec-11,12-cyclo-anoyl, n-C18:0 cyclo) + 2 H+ in the cytoplasm. cyclopropane fatty acid synthase (Phosphatidylethanolamine, n-C18:0) (EC 2.1.1.79), encoded by cfa.
- Dodecanoyl-ACP (n-C12:0ACP) + Glycerol 3-phosphate → 1-dodecanoyl-sn-glycerol 3-phosphate + acyl carrier protein in the cytoplasm. glycerol-3-phosphate acyltransferase (C12:0) (EC 2.3.1.15), encoded by acpP and plsB.
- Glycerol 3-phosphate + Myristoyl-ACP (n-C14:0ACP) → 1-tetradecanoyl-sn-glycerol 3-phosphate + acyl carrier protein in the cytoplasm. glycerol-3-phosphate acyltransferase (C14:0) (EC 2.3.1.15), encoded by acpP and plsB.
- Glycerol 3-phosphate + cis-tetradec-7-enoyl-[acyl-carrier protein] (n-C14:1) → 1-tetradec-7-enoyl-sn-glycerol 3-phosphate + acyl carrier protein in the cytoplasm. glycerol-3-phosphate acyltransferase (C14:1) (EC 2.3.1.15), encoded by acpP and plsB.
- Glycerol 3-phosphate + Palmitoyl-ACP (n-C16:0ACP) → 1-hexadecanoyl-sn-glycerol 3-phosphate + acyl carrier protein in the cytoplasm. glycerol-3-phosphate acyltransferase (C16:0) (EC 2.3.1.15), encoded by acpP and plsB.
- Glycerol 3-phosphate + cis-hexadec-9-enoyl-[acyl-carrier protein] (n-C16:1) → 1-hexadec-9-enoyl-sn-glycerol 3-phosphate + acyl carrier protein in the cytoplasm. glycerol-3-phosphate acyltransferase (C16:1) (EC 2.3.1.15), encoded by acpP and plsB.
- Glycerol 3-phosphate + Octadecanoyl-ACP (n-C18:0ACP) → 1-octadecanoyl-sn-glycerol 3-phosphate + acyl carrier protein in the cytoplasm. glycerol-3-phosphate acyltransferase (C18:0) (EC 2.3.1.15), encoded by acpP and plsB.
- Glycerol 3-phosphate + cis-octadec-11-enoyl-[acyl-carrier protein] (n-C18:1) → 1-octadec-11-enoyl-sn-glycerol 3-phosphate + acyl carrier protein in the cytoplasm. glycerol-3-phosphate acyltransferase (C18:1) (EC 2.3.1.15), encoded by acpP and plsB.
- CDP-1,2-ditetradecanoylglycerol + L-Serine → CMP + H+ + phosphatidylserine (ditetradecanoyl, n-C14:0) in the cytoplasm. Phosphatidylserine syntase (n-C14:0) (EC 2.7.8.8), encoded by pssA.
- H+ + phosphatidylserine (ditetradecanoyl, n-C14:0) → CO2 + phosphatidylethanolamine (ditetradecanoyl, n-C14:0) in the cytoplasm. Phosphatidylserine decarboxylase (n-C14:0) (EC 4.1.1.65), encoded by psd.
- 2-Acyl-sn-glycero-3-phosphoglycerol (n-C12:0) + Phosphatidylglycerol (didodecanoyl, n-C12:0) → acyl phosphatidylglycerol (n-C12:0) + Glycerophosphoglycerol in the cytoplasm. Lysophospholipase L2 (acyltransferase, 2-acyl-glycerophosphoglycerol, n-C12:0), encoded by pldB.
- CDP-1,2-didodecanoylglycerol + L-Serine → CMP + H+ + phosphatidylserine (didodecanoyl, n-C12:0) in the cytoplasm. Phosphatidylserine syntase (n-C12:0) (EC 2.7.8.8), encoded by pssA.
- H+ + phosphatidylserine (didodecanoyl, n-C12:0) → CO2 + phosphatidylethanolamine (didodecanoyl, n-C12:0) in the cytoplasm. Phosphatidylserine decarboxylase (n-C12:0) (EC 4.1.1.65), encoded by psd.
- Dodecanoly-phosphate (n-C12:0) + H2O → Dodecanoate (n-C12:0) + 2 H+ + Phosphate in the cytoplasm. acylphosphatase (C12:0) (EC 3.6.1.7), encoded by yccX.
- 2-Acyl-sn-glycero-3-phosphoethanolamine (n-C12:0) + ATP + Dodecanoate (n-C12:0) → AMP + phosphatidylethanolamine (didodecanoyl, n-C12:0) + Diphosphate in the cytoplasm. 2-acyl-glycerophospho-ethanolamine acyltransferase (n-C12:0) (EC 2.3.1.40), encoded by aas.
- 2-Acyl-sn-glycero-3-phosphoglycerol (n-C12:0) + ATP + Dodecanoate (n-C12:0) → AMP + Phosphatidylglycerol (didodecanoyl, n-C12:0) + Diphosphate in the cytoplasm. 2-acyl-glycerophospho-glycerol acyltransferase (n-C12:0) (EC 2.3.1.40), encoded by aas.
- H+ + Myristoyl-ACP (n-C14:0ACP) + Phosphate → acyl carrier protein + Tetradecanoyl-phosphate (n-C14:0) in the cytoplasm. acyl-(acyl carrier protein):phosphate acyltransferase (C14:0), encoded by acpP and plsX.
- H2O + Tetradecanoyl-phosphate (n-C14:0) → 2 H+ + Phosphate + tetradecanoate (n-C14:0) in the cytoplasm. acylphosphatase (C14:0) (EC 3.6.1.7), encoded by yccX.
- 2-Acyl-sn-glycero-3-phosphoethanolamine (n-C14:0) + ATP + tetradecanoate (n-C14:0) → AMP + phosphatidylethanolamine (ditetradecanoyl, n-C14:0) + Diphosphate in the cytoplasm. 2-acyl-glycerophospho-ethanolamine acyltransferase (n-C14:0) (EC 2.3.1.40), encoded by aas.
- 2-Acyl-sn-glycero-3-phosphoglycerol (n-C14:0) + ATP + tetradecanoate (n-C14:0) → AMP + Phosphatidylglycerol (ditetradecanoyl, n-C14:0) + Diphosphate in the cytoplasm. 2-acyl-glycerophospho-glycerol acyltransferase (n-C14:0) (EC 2.3.1.40), encoded by aas.
- H+ + Phosphate + cis-tetradec-7-enoyl-[acyl-carrier protein] (n-C14:1) → acyl carrier protein + Tetradecanoyl-phosphate (n-C14:1) in the cytoplasm. acyl-(acyl carrier protein):phosphate acyltransferase (C14:1), encoded by acpP and plsX.
- H2O + Tetradecanoyl-phosphate (n-C14:1) → 2 H+ + Phosphate + tetradecenoate (n-C14:1) in the cytoplasm. acylphosphatase (C14:1) (EC 3.6.1.7), encoded by yccX.
- 2-Acyl-sn-glycero-3-phosphoethanolamine (n-C14:1) + ATP + tetradecenoate (n-C14:1) → AMP + phosphatidylethanolamine (ditetradec-7-enoyl, n-C14:1) + Diphosphate in the cytoplasm. 2-acyl-glycerophospho-ethanolamine acyltransferase (n-C14:1) (EC 2.3.1.40), encoded by aas.
- 2-Acyl-sn-glycero-3-phosphoglycerol (n-C14:1) + ATP + tetradecenoate (n-C14:1) → AMP + Phosphatidylglycerol (ditetradec-7-enoyl, n-C14:1) + Diphosphate in the cytoplasm. 2-acyl-glycerophospho-glycerol acyltransferase (n-C14:1) (EC 2.3.1.40), encoded by aas.
- H+ + Palmitoyl-ACP (n-C16:0ACP) + Phosphate → acyl carrier protein + Hexadecanoyl-phosphate (n-C16:0) in the cytoplasm. acyl-(acyl carrier protein):phosphate acyltransferase (C16:0), encoded by acpP and plsX.
- H2O + Hexadecanoyl-phosphate (n-C16:0) → 2 H+ + Hexadecanoate (n-C16:0) + Phosphate in the cytoplasm. acylphosphatase (C16:0) (EC 3.6.1.7), encoded by yccX.
- 2-Acyl-sn-glycero-3-phosphoethanolamine (n-C16:0) + ATP + Hexadecanoate (n-C16:0) → AMP + phosphatidylethanolamine (dihexadecanoyl, n-C16:0) + Diphosphate in the cytoplasm. 2-acyl-glycerophospho-ethanolamine acyltransferase (n-C16:0) (EC 2.3.1.40), encoded by aas.
- 2-Acyl-sn-glycero-3-phosphoglycerol (n-C16:0) + ATP + Hexadecanoate (n-C16:0) → AMP + Phosphatidylglycerol (dihexadecanoyl, n-C16:0) + Diphosphate in the cytoplasm. 2-acyl-glycerophospho-glycerol acyltransferase (n-C16:0) (EC 2.3.1.40), encoded by aas.
- H+ + cis-hexadec-9-enoyl-[acyl-carrier protein] (n-C16:1) + Phosphate → acyl carrier protein + Hexadecanoyl-phosphate (n-C16:1) in the cytoplasm. acyl-(acyl carrier protein):phosphate acyltransferase (C16:1), encoded by acpP and plsX.
- H2O + Hexadecanoyl-phosphate (n-C16:1) → 2 H+ + Hexadecenoate (n-C16:1) + Phosphate in the cytoplasm. acylphosphatase (C16:1) (EC 3.6.1.7), encoded by yccX.
- 2-Acyl-sn-glycero-3-phosphoethanolamine (n-C16:1) + ATP + Hexadecenoate (n-C16:1) → AMP + phosphatidylethanolamine (dihexadec-9enoyl, n-C16:1) + Diphosphate in the cytoplasm. 2-acyl-glycerophospho-ethanolamine acyltransferase (n-C16:1) (EC 2.3.1.40), encoded by aas.
- 2-Acyl-sn-glycero-3-phosphoglycerol (n-C16:1) + ATP + Hexadecenoate (n-C16:1) → AMP + Phosphatidylglycerol (dihexadec-9-enoyl, n-C16:1) + Diphosphate in the cytoplasm. 2-acyl-glycerophospho-glycerol acyltransferase (n-C16:1) (EC 2.3.1.40), encoded by aas.
- H+ + Octadecanoyl-ACP (n-C18:0ACP) + Phosphate → acyl carrier protein + Octadecanoyl-phosphate (n-C18:0) in the cytoplasm. acyl-(acyl carrier protein):phosphate acyltransferase (C18:0), encoded by acpP and plsX.
- H2O + Octadecanoyl-phosphate (n-C18:0) → 2 H+ + octadecanoate (n-C18:0) + Phosphate in the cytoplasm. acylphosphatase (C18:0) (EC 3.6.1.7), encoded by yccX.
- 2-Acyl-sn-glycero-3-phosphoethanolamine (n-C18:0) + ATP + octadecanoate (n-C18:0) → AMP + phosphatidylethanolamine (dioctadecanoyl, n-C18:0) + Diphosphate in the cytoplasm. 2-acyl-glycerophospho-ethanolamine acyltransferase (n-C18:0) (EC 2.3.1.40), encoded by aas.
- 2-Acyl-sn-glycero-3-phosphoglycerol (n-C18:0) + ATP + octadecanoate (n-C18:0) → AMP + Phosphatidylglycerol (dioctadecanoyl, n-C18:0) + Diphosphate in the cytoplasm. 2-acyl-glycerophospho-glycerol acyltransferase (n-C18:0) (EC 2.3.1.40), encoded by aas.
- H+ + cis-octadec-11-enoyl-[acyl-carrier protein] (n-C18:1) + Phosphate → acyl carrier protein + Octadecanoyl-phosphate (n-C18:1) in the cytoplasm. acyl-(acyl carrier protein):phosphate acyltransferase (C18:1), encoded by acpP and plsX.
- H2O + Octadecanoyl-phosphate (n-C18:1) → 2 H+ + octadecenoate (n-C18:1) + Phosphate in the cytoplasm. acylphosphatase (C18:1) (EC 3.6.1.7), encoded by yccX.
- 2-Acyl-sn-glycero-3-phosphoethanolamine (n-C18:1) + ATP + octadecenoate (n-C18:1) → AMP + phosphatidylethanolamine (dioctadec-11-enoyl, n-C18:1) + Diphosphate in the cytoplasm. 2-acyl-glycerophospho-ethanolamine acyltransferase (n-C18:1) (EC 2.3.1.40), encoded by aas.